Glycine, serine and threonine metabolism in Tannerella forsythia 92A2
Subsystem of 203275.8 (emmamglass/PATHGENN), a genome-scale metabolic model of Tannerella forsythia 92A2. It holds 19 reactions and 21 genes.
The model file names no subsystems; reactions are grouped by the subsystem or pathway that their identifiers have in BiGG, VMH, KEGG or MetaCyc, so a group may be only a fragment of its pathway.
The model names genes by KEGG entries, such as tfo:BFO_1902. These are probably homologs, not this organism's own genes.

- L-Serine + CDP-diacylglycerol <=> ps_BS + CMP + H+ in the cytosol. Cdp-Diacylglycerol:L-Serine 3-Phosphatidyltransferase (EC 2.7.8.8), encoded by tfo:BFO_1902 or sand:H3309_10545 or stax:MC45_06670.
- L-Threonine + NAD <=> L-2-Amino-acetoacetate + NADH + H+ in the cytosol. L-Threonine:NAD+ oxidoreductase (EC 1.1.1.103), encoded by spib:G8759_17270.
- Acetyl-CoA + Glycine <=> CoA + L-2-Amino-acetoacetate in the cytosol. Acetyl-Coa:Glycine C-Acetyltransferase (EC 2.3.1.29), encoded by tfo:BFO_2989.
- L-Homoserine + NAD <=> L-Aspartate4-semialdehyde + NADH + H+ in the cytosol. Homoserine Dehydrogenase (EC 1.1.1.3), encoded by tfo:BFO_3153.
- NADP + L-Homoserine <=> NADPH + H+ + L-Aspartate4-semialdehyde in the cytosol. Homoserine Dehydrogenase (EC 1.1.1.3), encoded by tfo:BFO_3153.
- NADPH + H+ + 4-Phospho-L-aspartate <=> NADP + Phosphate + L-Aspartate4-semialdehyde in the cytosol. Aspartate-Semialdehyde Dehydrogenase (EC 1.2.1.11), encoded by tfo:BFO_1138 or kci:CKCE_0405.
- ATP + L-Aspartate <=> 4-Phospho-L-aspartate + ADP in the cytosol. Aspartate Kinase (EC 2.7.2.4), encoded by tfo:BFO_3153 or tfo:BFO_0717.
- NAD + Glycerate <=> NADH + H+ + Hydroxypyruvate in the cytosol. D-Glycerate Dehydrogenase (EC 1.1.1.26, 1.1.1.29, 1.1.1.81), encoded by tfo:BFO_0938.
- L-Serine + Indoleglycerol phosphate <=> H2O + L-Tryptophan + Glyceraldehyde3-phosphate in the cytosol. Tryptophan Synthase (EC 4.2.1.20), encoded by tfo:BFO_0802.
- Ectoine + H2O <=> (2S)-2-acetamido-4-aminobutanoate in the cytosol. R09800 (EC 3.5.4.44), encoded by bic:LMTR13_25345 or vir:X953_14790.
- L-Serine + Tetrahydrofolate <=> H2O + Glycine + 5-10-Methylenetetrahydrofolate in the cytosol. 5,10-Methylenetetrahydrofolate:glycine hydroxymethyltransferase (EC 2.1.2.1), encoded by tfo:BFO_1924.
- Glycine + H+ + Lipoylprotein <=> S-Aminomethyldihydrolipoylprotein + CO2 in the cytosol. Glycine-Cleavage Complex (Lipoylprotein), Mitochondrial (EC 1.4.4.2), encoded by tfo:BFO_2867.
- Tetrahydrofolate + S-Aminomethyldihydrolipoylprotein <=> NH3 + 5-10-Methylenetetrahydrofolate + Dihydrolipolprotein in the cytosol. S-Aminomethyldihydrolipoylprotein:(6S)-Tetrahydrofolate Aminomethyltransferase (Ammonia-Forming) (EC 2.1.2.10), encoded by tfo:BFO_2929.
- Dihydrolipolprotein + NAD <=> Lipoylprotein + NADH + H+ in the cytosol. dihydrolipoylprotein:NAD+ oxidoreductase (EC 1.8.1.4), encoded by tfo:BFO_3055.
- Creatine + H2O => Urea + Sarcosine in the cytosol. Creatine amidinohydrolase (EC 3.5.3.3), encoded by apm:HIMB5_00002710.
- NAD + 3-Phosphoglycerate <=> 3-Phosphonooxypyruvate + NADH + H+ in the cytosol. Phosphoglycerate Dehydrogenase (EC 1.1.1.95), encoded by tfo:BFO_0195.
- phosphoserine + 2-Oxoglutarate <=> L-Glutamate + 3-Phosphonooxypyruvate in the cytosol. 3Php Transaminase (EC 2.6.1.52), encoded by tfo:BFO_0193.
- L-Serine => NH3 + Pyruvate in the cytosol. L-Serine Ammonia-Lyase (EC 4.2.1.13, 4.3.1.17, 4.3.1.19), encoded by tfo:BFO_1742.
- L-Serine + Homocysteine => H2O + (2R)-2-azaniumyl-4-{[(2R)-2-azaniumyl-2-carboxylatoethyl]sulfanyl}butanoate in the cytosol. L-Serine Hydro-Lyase (Adding Homocysteine; L-Cystathionine-Forming) (EC 4.2.1.22), no gene assigned.

Genes: tfo:BFO_3055, tfo:BFO_1902, sand:H3309_10545, stax:MC45_06670, spib:G8759_17270, tfo:BFO_3153, tfo:BFO_0717, tfo:BFO_2867, tfo:BFO_0938, tfo:BFO_0802, bic:LMTR13_25345, vir:X953_14790, tfo:BFO_2989, tfo:BFO_1924, tfo:BFO_1138, kci:CKCE_0405, tfo:BFO_2929, apm:HIMB5_00002710, tfo:BFO_0195, tfo:BFO_1742, tfo:BFO_0193